Xenobiotic tolerance in an organism or community that the file does not name
Subsystem of SRR9275152.asm1 (Gibbons-Lab/2021_microbiome_course_data), a genome-scale metabolic model of an organism or community that the file does not name. It holds 11 reactions and 4 genes.
The model file names no subsystems; reactions are grouped by the subsystem or pathway that their identifiers have in BiGG, VMH, KEGG or MetaCyc, so a group may be only a fragment of its pathway.

1. TNT nitroreductase 4 Hydroxylamino 2 6 dinitrotoluene
   H+ + 2 NADPH + 2 4 6 Trinitrotoluene -> 4 Hydroxylamino 2 6 dinitrotoluene + H2O + 2 NADP+  (cytosol)
   Genes: k141_99_25

2. 2 4 6 dinitrotoluene meisenheimer dihydrideTNT derived hydroxylamines condensation
   4 Hydroxylamino 2 6 dinitrotoluene + 2 4 6 trinitrotoluene Meisenheimer dihydride complex -> N N bis 3 5 dinitrotolyl amine + H2O + Nitrite  (cytosol)
   Genes: none (spontaneous)

3. N N bis 3 5 dinitrotolyl  amine extrusion pump
   N N bis 3 5 dinitrotolyl amine [cytosol] + H+ [periplasm] -> N N bis 3 5 dinitrotolyl amine [extracellular space] + H+ [cytosol]
   Genes: k141_34_5 and k141_41_7 and k141_89_65

4. TNT nitroreductase 4 Hydroxylamino 2 6 dinitrotoluene
   H+ + 2 NADH + 2 4 6 Trinitrotoluene -> 4 Hydroxylamino 2 6 dinitrotoluene + H2O + 2 NAD+  (cytosol)
   Genes: k141_99_25

5. TNT nitroreductase 2 Hydroxylamino 4 6 dinitrotoluene
   H+ + 2 NADPH + 2 4 6 Trinitrotoluene -> 2 Hydroxylamino 4 6 dinitrotoluene + H2O + 2 NADP+  (cytosol)
   Genes: k141_99_25

6. 2 4 6 dinitrotoluene meisenheimer dihydrideTNT derived hydroxylamines condensation
   2 Hydroxylamino 4 6 dinitrotoluene + 2 4 6 trinitrotoluene Meisenheimer dihydride complex -> N 2 methyl 3 5 dinitrophenyl 4 methyl 3 5 dinitroaniline + H2O + Nitrite  (cytosol)
   Genes: none (spontaneous)

7. N  2 methyl 3 5 dinitrophenyl  4 methyl 3 5 dinitroaniline extrusion pump
   N 2 methyl 3 5 dinitrophenyl 4 methyl 3 5 dinitroaniline [cytosol] + H+ [periplasm] -> N 2 methyl 3 5 dinitrophenyl 4 methyl 3 5 dinitroaniline [extracellular space] + H+ [cytosol]
   Genes: k141_34_5 and k141_41_7 and k141_89_65

8. TNT nitroreductase 2 Hydroxylamino 4 6 dinitrotoluene
   H+ + 2 NADH + 2 4 6 Trinitrotoluene -> 2 Hydroxylamino 4 6 dinitrotoluene + H2O + 2 NAD+  (cytosol)
   Genes: k141_99_25

9. TNT nitroreductase Meisenheimer monohydride complex forming
   H+ + NADPH + 2 2 4 6 Trinitrotoluene -> NADP+ + 2 2 4 6 Trinitrotoluene Meisenheimer monohydride complex  (cytosol)

10. TNT nitroreductase Meisenheimer dihydride complex forming
   H+ + NADPH + 2 2 4 6 Trinitrotoluene Meisenheimer monohydride complex -> NADP+ + 2 2 4 6 trinitrotoluene Meisenheimer dihydride complex  (cytosol)

11. 2 4 6 trinitrotoluene extrusion pump
   H+ [periplasm] + 2 4 6 Trinitrotoluene [cytosol] -> H+ [cytosol] + 2 4 6 Trinitrotoluene [extracellular space]
   Genes: k141_34_5 and k141_41_7 and k141_89_65

Genes: k141_34_5, k141_41_7, k141_89_65, k141_99_25